One subsystem of SRR9274592.asm1 (Gibbons-Lab/2021_microbiome_course_data), a genome-scale metabolic model of an organism or community that the file does not name: 5 reactions and 4 genes.
The model file names no subsystems; reactions are grouped by the subsystem or pathway that their identifiers have in BiGG, VMH, KEGG or MetaCyc, so a group may be only a fragment of its pathway.

reaction | equation | compartment | EC | gene rule | PMID
Dihydrodipicolinate reductase (NADH) reversible | 2,3-Dihydrodipicolinate + H+ + NADH -> NAD+ + 2,3,4,5-Tetrahydrodipicolinate | cytosol | 1.3.1.26 | k141_106_9 | -
L-2,3,4,5-tetrahydrodipicolinate N2-acetyltransferase | Acetyl-CoA + H2O + 2,3,4,5-Tetrahydrodipicolinate <-> CoA + N-Acetyl-L-2-amino-6-oxopimelate | cytosol | 2.3.1.-, 2.3.1.89 | k141_119_95 | -
E N-acetyl-L,L-diaminopimelate aminotransferase | L-Glutamate + N-Acetyl-L-2-amino-6-oxopimelate <-> 2-Oxoglutarate + N6-Acetyl-LL-2,6-diaminoheptanedioate | cytosol | 2.6.1.- | k141_60_39 | -
AACT | Acetyl-CoA + 2-Oxoglutarate + H2O + 2 H+ <-> CoA + 2 Hydroxybutane 1 2 4 tricarboxylate C7H7O7 | cytosol | - | k141_128_3 | -
HICITD | Homoisocitrate C7H7O7 + NAD+ <-> 2 Oxoadipate + CO2 + 3 H+ + NADH | cytosol | - | k141_128_3 | -

Genes: k141_128_3, k141_60_39, k141_106_9, k141_119_95

Subsystem: Lysine biosynthesis